# Peptidoglycan biosynthesis - Buchnera aphidicola (Aphis glycines)
KEGG pathway baph00550
Organism: Buchnera aphidicola (Aphis glycines) (Prokaryotes > Bacteria > Enterobacteria > Buchnera)
The steps and any description are KEGG's general ones. This genome's genes are matched to them by orthology.
Class: Metabolism > Glycan biosynthesis and metabolism

Reactions
- UDP-N-acetyl-alpha-D-glucosamine => UDP-N-acetyl-3-(1-carboxyvinyl)-D-glucosamine. Phosphoenolpyruvate + UDP-N-acetyl-alpha-D-glucosamine <=> UDP-N-acetyl-3-(1-carboxyvinyl)-D-glucosamine + Orthophosphate (R00660, EC 2.5.1.7). Catalysed by UDP-N-acetylglucosamine 1-carboxyvinyltransferase: IX46_01985.
- UDP-N-acetyl-3-(1-carboxyvinyl)-D-glucosamine => UDP-N-acetylmuramate. UDP-N-acetylmuramate + NAD+ <=> UDP-N-acetyl-3-(1-carboxyvinyl)-D-glucosamine + NADH + H+ (R03191, EC 1.3.1.98). Catalysed by UDP-N-acetylmuramate dehydrogenase: murB (IX46_00235).
- UDP-N-acetylmuramate => UDP-N-acetylmuramoyl-L-alanine. ATP + UDP-N-acetylmuramate + L-Alanine <=> ADP + Orthophosphate + UDP-N-acetylmuramoyl-L-alanine (R03193, EC 6.3.2.8). Catalysed by UDP-N-acetylmuramate--alanine ligase: IX46_01125.
- UDP-N-acetylmuramoyl-L-alanine => UDP-N-acetylmuramoyl-L-alanyl-D-glutamate. ATP + UDP-N-acetylmuramoyl-L-alanine + D-Glutamate <=> ADP + Orthophosphate + UDP-N-acetylmuramoyl-L-alanyl-D-glutamate (R02783, EC 6.3.2.9). Catalysed by UDP-N-acetylmuramoylalanine--D-glutamate ligase: murD (IX46_01140).
- UDPMurNAc(oyl-L-Ala-D-gamma-Glu-L-Lys-D-Ala-D-Ala) + di-trans,poly-cis-Undecaprenyl phosphate => MurAc(oyl-L-Ala-D-gamma-Glu-L-Lys-D-Ala-D-Ala)-diphospho-undecaprenol. UDPMurNAc(oyl-L-Ala-D-gamma-Glu-L-Lys-D-Ala-D-Ala) + di-trans,poly-cis-Undecaprenyl phosphate <=> UMP + MurAc(oyl-L-Ala-D-gamma-Glu-L-Lys-D-Ala-D-Ala)-diphospho-undecaprenol (R05629, EC 2.7.8.13). Catalysed by phospho-N-acetylmuramoyl-pentapeptide-transferase: mraY (IX46_01145).
- MurAc(oyl-L-Ala-D-gamma-Glu-L-Lys-D-Ala-D-Ala)-diphospho-undecaprenol => Undecaprenyl-diphospho-N-acetylmuramoyl-(N-acetylglucosamine)-L-alanyl-gamma-D-glutamyl-L-lysyl-D-alanyl-D-alanine. MurAc(oyl-L-Ala-D-gamma-Glu-L-Lys-D-Ala-D-Ala)-diphospho-undecaprenol + UDP-N-acetyl-alpha-D-glucosamine <=> Undecaprenyl-diphospho-N-acetylmuramoyl-(N-acetylglucosamine)-L-alanyl-gamma-D-glutamyl-L-lysyl-D-alanyl-D-alanine + UDP (R05662, EC 2.4.1.227). Catalysed by UDP-N-acetylglucosamine--N-acetylmuramyl-(pentapeptide) pyrophosphoryl-undecaprenol N-acetylglucosamine transferase: IX46_01130.
- UDP-N-acetylmuramoyl-L-alanyl-D-glutamyl-6-carboxy-L-lysyl-D-alanyl-D-alanine + di-trans,poly-cis-Undecaprenyl phosphate => Undecaprenyl-diphospho-N-acetylmuramoyl-L-alanyl-D-glutamyl-meso-2,6-diaminopimeloyl-D-alanyl-D-alanine. UDP-N-acetylmuramoyl-L-alanyl-D-glutamyl-6-carboxy-L-lysyl-D-alanyl-D-alanine + di-trans,poly-cis-Undecaprenyl phosphate <=> UMP + Undecaprenyl-diphospho-N-acetylmuramoyl-L-alanyl-D-glutamyl-meso-2,6-diaminopimeloyl-D-alanyl-D-alanine (R05630, EC 2.7.8.13). Catalysed by phospho-N-acetylmuramoyl-pentapeptide-transferase: mraY.
- Undecaprenyl-diphospho-N-acetylmuramoyl-L-alanyl-D-glutamyl-meso-2,6-diaminopimeloyl-D-alanyl-D-alanine => Undecaprenyl-diphospho-N-acetylmuramoyl-(N-acetylglucosamine)-L-alanyl-D-glutamyl-meso-2,6-diaminopimeloyl-D-alanyl-D-alanine. Undecaprenyl-diphospho-N-acetylmuramoyl-L-alanyl-D-glutamyl-meso-2,6-diaminopimeloyl-D-alanyl-D-alanine + UDP-N-acetyl-alpha-D-glucosamine <=> Undecaprenyl-diphospho-N-acetylmuramoyl-(N-acetylglucosamine)-L-alanyl-D-glutamyl-meso-2,6-diaminopimeloyl-D-alanyl-D-alanine + UDP (R05032, EC 2.4.1.227). Catalysed by UDP-N-acetylglucosamine--N-acetylmuramyl-(pentapeptide) pyrophosphoryl-undecaprenol N-acetylglucosamine transferase: IX46_01130.
- UDP-N-acetyl-3-(1-carboxyvinyl)-D-glucosamine => UDP-N-acetylmuramate. UDP-N-acetylmuramate + NADP+ <=> UDP-N-acetyl-3-(1-carboxyvinyl)-D-glucosamine + NADPH + H+ (R03192, EC 1.3.1.98). Catalysed by UDP-N-acetylmuramate dehydrogenase: murB.
- D-Alanine <=> D-Alanyl-D-alanine. ATP + 2 D-Alanine <=> ADP + Orthophosphate + D-Alanyl-D-alanine (R01150, EC 6.3.2.4). Catalysed by D-alanine-D-alanine ligase: ddl (IX46_01120).
- trans,trans-Farnesyl diphosphate => di-trans,poly-cis-Undecaprenyl diphosphate. trans,trans-Farnesyl diphosphate + 8 Isopentenyl diphosphate <=> di-trans,poly-cis-Undecaprenyl diphosphate + 8 Diphosphate (R06447, EC 2.5.1.31). Catalysed by undecaprenyl diphosphate synthase: IX46_01235.
- di-trans,poly-cis-Undecaprenyl diphosphate => di-trans,poly-cis-Undecaprenyl phosphate. di-trans,poly-cis-Undecaprenyl diphosphate + H2O <=> di-trans,poly-cis-Undecaprenyl phosphate + Orthophosphate (R05627, EC 3.6.1.27). Catalysed by undecaprenyl-diphosphatase: IX46_00320.

Other genes on the map
- IX46_01135: flippase [K03588; EC 2.4.99.28]
- IX46_01160: cell division protein FtsI [K03587; EC 3.4.16.4]
